preQ0 biosynthesis in an organism or community that the file does not name
Subsystem of SRR22360819_bin.20 (ParkinsonLab/Chicken_microbiome), a genome-scale metabolic model of an organism or community that the file does not name. It holds 5 reactions and 2 genes.

- H2O + GTP -> 2 H+ + Formate + 7,8-Dihydroneopterin 3'-triphosphate in the cytosol. GTP 7,8-8,9-dihydrolase (EC 3.5.4.16), encoded by k141_45888_3483_2935 or k141_46097_2461_1916.
- H2O + Formamidopyrimidine nucleoside triphosphate <-> H+ + Formate + 2,5-Diaminopyrimidine nucleoside triphosphate in the cytosol. formamidopyrimidine nucleoside triphosphate amidohydrolase (EC 3.5.4.16), encoded by k141_45888_3483_2935 or k141_46097_2461_1916.
- 2,5-Diaminopyrimidine nucleoside triphosphate <-> 2,5-Diamino-6-(5'-triphosphoryl-3',4'-trihydroxy-2'-oxopentyl)- amino-4-oxopyrimidine in the cytosol. 2,5-Diaminopyrimidine nucleoside triphosphate mutase (EC 3.5.4.16), encoded by k141_45888_3483_2935 or k141_46097_2461_1916.
- 2,5-Diamino-6-(5'-triphosphoryl-3',4'-trihydroxy-2'-oxopentyl)- amino-4-oxopyrimidine -> H2O + 7,8-Dihydroneopterin 3'-triphosphate in the cytosol. 2-Amino-4-hydroxy-6-(erythro-1,2,3-trihydroxypropyl) dihydropteridine triphosphate hydrolase (EC 3.5.4.16), encoded by k141_45888_3483_2935 or k141_46097_2461_1916.
- H2O + GTP -> H+ + Formamidopyrimidine nucleoside triphosphate in the cytosol. GTP 8,9-hydrolase (EC 3.5.4.16), encoded by k141_45888_3483_2935 or k141_46097_2461_1916.